# Porphyrin metabolism - Ralstonia pickettii 12J
KEGG pathway rpi00860
Organism: Ralstonia pickettii 12J (Prokaryotes > Bacteria > Betaproteobacteria > Ralstonia)
Projected from a reference pathway through KEGG orthologs, so not all of it need apply to this organism.
Class: Metabolism > Metabolism of cofactors and vitamins

Heme biosynthesis, plants and bacteria, glutamate => heme (module M00121, complete in this genome)
1) L-Glutamate => L-Glutamyl-tRNA(Glu). tRNA(Glu) + L-Glutamate + ATP <=> L-Glutamyl-tRNA(Glu) + Diphosphate + AMP (R05578, EC 6.1.1.17). Catalysed by glutamyl-tRNA synthetase: Rpic_1022.
2) L-Glutamyl-tRNA(Glu) => (S)-4-Amino-5-oxopentanoate. L-Glutamyl-tRNA(Glu) + NADPH + H+ <=> (S)-4-Amino-5-oxopentanoate + tRNA(Glu) + NADP+ (R04109, EC 1.2.1.70). Catalysed by glutamyl-tRNA reductase: Rpic_3145.
3) (S)-4-Amino-5-oxopentanoate => 5-Aminolevulinate. 5-Aminolevulinate <=> (S)-4-Amino-5-oxopentanoate (R02272, EC 5.4.3.8). Catalysed by glutamate-1-semialdehyde 2,1-aminomutase: Rpic_0610.
4) 5-Aminolevulinate => Porphobilinogen. 2 5-Aminolevulinate <=> Porphobilinogen + 2 H2O (R00036, EC 4.2.1.24). Catalysed by porphobilinogen synthase: Rpic_3267.
5) Porphobilinogen => Hydroxymethylbilane. 4 Porphobilinogen + H2O <=> Hydroxymethylbilane + 4 Ammonia (R00084, EC 2.5.1.61). Catalysed by hydroxymethylbilane synthase: Rpic_2571.
6) Hydroxymethylbilane => Uroporphyrinogen III. Hydroxymethylbilane <=> Uroporphyrinogen III + H2O (R03165, EC 4.2.1.75). Catalysed by uroporphyrinogen III methyltransferase / synthase: Rpic_2570.
7) Uroporphyrinogen III => Coproporphyrinogen III. Uroporphyrinogen III <=> Coproporphyrinogen III + 4 CO2 (R03197, EC 4.1.1.37). Catalysed by uroporphyrinogen decarboxylase: Rpic_3498.
8) Coproporphyrinogen III => Protoporphyrinogen IX. Coproporphyrinogen III + Oxygen <=> Protoporphyrinogen IX + 2 CO2 + 2 H2O (R03220, EC 1.3.3.3). Catalysed by coproporphyrinogen III oxidase: Rpic_2390. Alternatively: Coproporphyrinogen III + 2 S-Adenosyl-L-methionine <=> Protoporphyrinogen IX + 2 CO2 + 2 L-Methionine + 2 5'-Deoxyadenosine (R06895, EC 1.3.98.3). Catalysed by oxygen-independent coproporphyrinogen III oxidase: Rpic_3483.
9) Protoporphyrinogen IX => Protoporphyrin. Protoporphyrinogen IX + 3 Acceptor <=> Protoporphyrin + 3 Reduced acceptor (R12605, EC 1.3.99.-). Catalysed by protoporphyrinogen IX oxidase: Rpic_2979.
10) Protoporphyrin => Heme. Protoporphyrin + Fe2+ <=> Heme + 2 H+ (R00310, EC 4.98.1.1). Catalysed by protoporphyrin/coproporphyrin ferrochelatase: Rpic_2877.

Cobalamin biosynthesis, cobyrinate a,c-diamide => cobalamin (module M00122, complete in this genome)
1) Cob(II)yrinate a,c diamide => Adenosyl cobyrinate a,c diamide. 2 ATP + 2 Cob(II)yrinate a,c diamide + [Reduced NADPH---hemoprotein reductase] <=> 2 Triphosphate + 2 Adenosyl cobyrinate a,c diamide + [Oxidized NADPH---hemoprotein reductase] (R12184, EC 2.5.1.17). Catalysed by cob(I)alamin adenosyltransferase: Rpic_2899; cob(I)alamin adenosyltransferase: Rpic_2664.
2) Adenosyl cobyrinate a,c diamide => Adenosyl cobyrinate hexaamide. Adenosyl cobyrinate a,c diamide + 4 L-Glutamine + 4 ATP + 4 H2O <=> Adenosyl cobyrinate hexaamide + 4 L-Glutamate + 4 Orthophosphate + 4 ADP (R05225, EC 6.3.5.10). Catalysed by adenosylcobyric acid synthase: Rpic_2656.
3) Adenosyl cobyrinate hexaamide => Adenosyl cobinamide. ATP + Adenosyl cobyrinate hexaamide + (R)-1-Aminopropan-2-ol <=> ADP + Orthophosphate + Adenosyl cobinamide (R07302, EC 6.3.1.10). Catalysed by cobalamin biosynthesis protein CobC: Rpic_2659; adenosylcobinamide-phosphate synthase: Rpic_0809, Rpic_2658.
4) Adenosyl cobinamide => Adenosyl cobinamide phosphate. Adenosyl cobinamide + ATP <=> Adenosyl cobinamide phosphate + ADP (R05221, EC 2.7.1.156). Catalysed by adenosylcobinamide kinase / adenosylcobinamide-phosphate guanylyltransferase: Rpic_2657. Alternatively: Adenosyl cobinamide + GTP <=> Adenosyl cobinamide phosphate + GDP (R06558, EC 2.7.1.156). Catalysed by adenosylcobinamide kinase / adenosylcobinamide-phosphate guanylyltransferase: Rpic_2657.
Alternative to steps 3-4: Adenosyl cobyrinate hexaamide => Adenosyl cobinamide phosphate. Adenosyl cobyrinate hexaamide + D-1-Aminopropan-2-ol O-phosphate + ATP <=> Adenosyl cobinamide phosphate + ADP + Orthophosphate (R06529, EC 6.3.1.10). Catalysed by cobalamin biosynthesis protein CobC: Rpic_2659; adenosylcobinamide-phosphate synthase: Rpic_0809, Rpic_2658.
5) Adenosyl cobinamide phosphate => Adenosine-GDP-cobinamide. Adenosyl cobinamide phosphate + GTP <=> Adenosine-GDP-cobinamide + Diphosphate (R05222, EC 2.7.7.62). Catalysed by adenosylcobinamide kinase / adenosylcobinamide-phosphate guanylyltransferase: Rpic_2657.
6) New starting compound: Dimethylbenzimidazole => N1-(5-Phospho-alpha-D-ribosyl)-5,6-dimethylbenzimidazole. Nicotinate D-ribonucleotide + Dimethylbenzimidazole <=> Nicotinate + N1-(5-Phospho-alpha-D-ribosyl)-5,6-dimethylbenzimidazole + H+ (R04148, EC 2.4.2.21). Catalysed by nicotinate-nucleotide--dimethylbenzimidazole phosphoribosyltransferase: Rpic_2663.
7) N1-(5-Phospho-alpha-D-ribosyl)-5,6-dimethylbenzimidazole => alpha-Ribazole. N1-(5-Phospho-alpha-D-ribosyl)-5,6-dimethylbenzimidazole + H2O <=> alpha-Ribazole + Orthophosphate (R04594, EC 3.1.3.73). Catalysed by alpha-ribazole phosphatase: Rpic_2661.
8) Adenosine-GDP-cobinamide + alpha-Ribazole => Cobamide coenzyme. Cobamide coenzyme + GMP <=> Adenosine-GDP-cobinamide + alpha-Ribazole (R05223, EC 2.7.8.26). Catalysed by adenosylcobinamide-GDP ribazoletransferase: Rpic_2662.

Further reactions
Uroporphyrinogen III => Precorrin 2. 2 S-Adenosyl-L-methionine + Uroporphyrinogen III <=> 2 S-Adenosyl-L-homocysteine + Precorrin 2 (R03194, EC 2.1.1.107). Catalysed by uroporphyrin-III C-methyltransferase: Rpic_2684; uroporphyrinogen III methyltransferase / synthase: Rpic_2570.
Sirohydrochlorin => Cobalt-sirohydrochlorin. Sirohydrochlorin + Cobalt ion <=> Cobalt-sirohydrochlorin + 2 H+ (R05807, EC 4.99.1.3). Catalysed by sirohydrochlorin cobaltochelatase: Rpic_2682.
Coproporphyrin III => Fe-coproporphyrin III. Fe-coproporphyrin III + 2 H+ <=> Coproporphyrin III + Fe2+ (R11329, EC 4.99.1.9). Catalysed by protoporphyrin/coproporphyrin ferrochelatase: Rpic_2877.
Cob(I)yrinate a,c diamide => Adenosyl cobyrinate a,c diamide. Cob(I)yrinate a,c diamide + ATP <=> Adenosyl cobyrinate a,c diamide + Triphosphate (R05220, EC 2.5.1.17). Catalysed by cob(I)alamin adenosyltransferase: Rpic_2899; cob(I)alamin adenosyltransferase: Rpic_2664.
Uroporphyrinogen I => Coproporphyrinogen I. Uroporphyrinogen I <=> Coproporphyrinogen I + 4 CO2 (R04972, EC 4.1.1.37). Catalysed by uroporphyrinogen decarboxylase: Rpic_3498.
Fe2+ => Fe3+. Oxygen + 4 Fe2+ + 4 H+ <=> 4 Fe3+ + 2 H2O (R00078, EC 1.16.3.1). Catalysed by bacterioferritin: Rpic_0139, Rpic_0206.
Heme => Heme O. Heme + H2O + trans,trans-Farnesyl diphosphate <=> Heme O + Diphosphate (R07411, EC 2.5.1.141). Catalysed by heme o synthase: Rpic_0228.
Heme O => Heme A. Heme O + H2O + 2 Acceptor <=> Heme A + 2 Reduced acceptor (R07412, EC 1.17.99.9). Catalysed by heme a synthase: Rpic_0227.
Cob(I)alamin => Cobamide coenzyme. ATP + Cob(I)alamin <=> Triphosphate + Cobamide coenzyme (R01492, EC 2.5.1.17). Catalysed by cob(I)alamin adenosyltransferase: Rpic_2899; cob(I)alamin adenosyltransferase: Rpic_2664.
Cobinamide => Adenosyl cobinamide. ATP + Cobinamide <=> Triphosphate + Adenosyl cobinamide (R07268, EC 2.5.1.17). Catalysed by cob(I)alamin adenosyltransferase: Rpic_2899; cob(I)alamin adenosyltransferase: Rpic_2664.

Modules complete in this genome
Heme biosynthesis, plants and bacteria, glutamate => heme (M00121)
Cobalamin biosynthesis, cobyrinate a,c-diamide => cobalamin (M00122)
